A KEGG organism pathway
Organism: Stenotrophomonas sp. 169 (Prokaryotes > Bacteria > other Gammaproteobacteria > Stenotrophomonas)
Genes are placed on KEGG's reference pathway by orthology. The organism may not use every step.

[Reaction sequence 1 (genes listed for only part of it)]
1) Acetyl-CoA <=> Acetoacetyl-CoA. 2 Acetyl-CoA <=> CoA + Acetoacetyl-CoA (R00238, EC 2.3.1.9). Catalysed by acetyl-CoA C-acetyltransferase: ICJ04_05935, ICJ04_00660.
2) Acetoacetyl-CoA + Acetyl-CoA => (S)-3-Hydroxy-3-methylglutaryl-CoA. Reaction R01978. No gene is listed for this step.
3) (S)-3-Hydroxy-3-methylglutaryl-CoA => Acetoacetate + Acetyl-CoA. (S)-3-Hydroxy-3-methylglutaryl-CoA <=> Acetyl-CoA + Acetoacetate (R01360, EC 4.1.3.4). Catalysed by hydroxymethylglutaryl-CoA lyase: ICJ04_10280, ICJ04_17175.
4) Acetoacetate <=> (R)-3-Hydroxybutanoate. (R)-3-Hydroxybutanoate + NAD+ <=> Acetoacetate + NADH + H+ (R01361, EC 1.1.1.30). Catalysed by 3-hydroxybutyrate dehydrogenase: ICJ04_10690.
5) From the product of step 3: Acetoacetate => Acetone. Reaction R01366. No gene is listed for this step.

[Further reactions]
* Succinate semialdehyde => Succinate. Succinate semialdehyde + NAD+ + H2O <=> Succinate + NADH + H+ (R00713, EC 1.2.1.16). Catalysed by succinate-semialdehyde dehydrogenase / glutarate-semialdehyde dehydrogenase: ICJ04_12190.
* Succinate semialdehyde => Succinate. Succinate semialdehyde + NADP+ + H2O <=> Succinate + NADPH + H+ (R00714, EC 1.2.1.16, 1.2.1.79). Catalysed by succinate-semialdehyde dehydrogenase / glutarate-semialdehyde dehydrogenase: ICJ04_12190.
* Acetoacetate <=> Acetoacetyl-CoA. Succinyl-CoA + Acetoacetate <=> Succinate + Acetoacetyl-CoA (R00410, EC 2.8.3.5). Catalysed by 3-oxoacid CoA-transferase subunit A: ICJ04_02575; 3-oxoacid CoA-transferase subunit B: ICJ04_02580.
* Succinate <=> Fumarate. Quinone + Succinate <=> Hydroquinone + Fumarate (R02164, EC 1.3.5.1). Catalysed by succinate dehydrogenase flavoprotein subunit: ICJ04_11355; succinate dehydrogenase iron-sulfur subunit: ICJ04_11350; succinate dehydrogenase cytochrome b subunit: sdhC (ICJ04_11365); succinate dehydrogenase membrane anchor subunit: sdhD (ICJ04_11360).
* (R)-Malate <=> Pyruvate. (R)-Malate + NAD+ <=> Pyruvate + CO2 + NADH + H+ (R00215, EC 1.1.1.83). Catalysed by tartrate dehydrogenase/decarboxylase / D-malate dehydrogenase: ICJ04_16865.
* Pyruvate => (S)-2-Acetolactate. (S)-2-Acetolactate + CO2 <=> 2 Pyruvate (R00226, EC 2.2.1.6). Catalysed by acetolactate synthase I/II/III large subunit: ICJ04_03895, ICJ04_09320; acetolactate synthase II small subunit: ICJ04_03890.
* Crotonoyl-CoA => Butanoyl-CoA. Butanoyl-CoA + NAD+ <=> Crotonoyl-CoA + NADH + H+ (R01171, EC 1.3.1.44). Catalysed by enoyl-[acyl-carrier protein] reductase / trans-2-enoyl-CoA reductase (NAD+): ICJ04_11010.
* Crotonoyl-CoA <=> (S)-3-Hydroxybutanoyl-CoA. (S)-3-Hydroxybutanoyl-CoA <=> Crotonoyl-CoA + H2O (R03026, EC 4.2.1.150, 4.2.1.17). Catalysed by short-chain-enoyl-CoA hydratase: ICJ04_12340; 3-hydroxyacyl-CoA dehydrogenase / enoyl-CoA hydratase / 3-hydroxybutyryl-CoA epimerase: ICJ04_05805.
* (S)-3-Hydroxybutanoyl-CoA <=> Acetoacetyl-CoA. (S)-3-Hydroxybutanoyl-CoA + NAD+ <=> Acetoacetyl-CoA + NADH + H+ (R01975, EC 1.1.1.35). Catalysed by 3-hydroxyacyl-CoA dehydrogenase / enoyl-CoA hydratase / 3-hydroxybutyryl-CoA epimerase: ICJ04_05805; 3-hydroxyacyl-CoA dehydrogenase: ICJ04_10785.
* (S)-3-Hydroxybutanoyl-CoA <=> (R)-3-Hydroxybutanoyl-CoA (R03276, EC 5.1.2.3). Catalysed by 3-hydroxyacyl-CoA dehydrogenase / enoyl-CoA hydratase / 3-hydroxybutyryl-CoA epimerase: ICJ04_05805.
* (R)-3-Hydroxybutanoyl-CoA <=> Acetoacetyl-CoA. (R)-3-Hydroxybutanoyl-CoA + NADP+ <=> Acetoacetyl-CoA + NADPH + H+ (R01977, EC 1.1.1.36). Catalysed by acetoacetyl-CoA reductase: phbB (ICJ04_03720), phbB (ICJ04_07055).
* (R)-3-Hydroxybutanoyl-CoA <=> Poly-beta-hydroxybutyrate. n (R)-3-Hydroxybutanoyl-CoA <=> Poly-beta-hydroxybutyrate + n CoA (R04254, EC 2.3.1.304). Catalysed by poly[(R)-3-hydroxyalkanoate] polymerase subunit PhaC: phaC (ICJ04_08395); poly[(R)-3-hydroxyalkanoate] polymerase subunit PhaE: phaE (ICJ04_08390).
* Poly-beta-hydroxybutyrate <=> (R)-3-((R)-3-Hydroxybutanoyloxy)butanoate. Poly-beta-hydroxybutyrate + H2O <=> Poly[(R)-3-hydroxybutanoate]x + (R)-3-((R)-3-Hydroxybutanoyloxy)butanoate (R05118, EC 3.1.1.75). Catalysed by poly(3-hydroxybutyrate) depolymerase: phaZ (ICJ04_12675).
* Succinyl-CoA <=> Succinate. Succinyl-CoA + Acetate <=> Acetyl-CoA + Succinate (R10343, EC 2.8.3.18). Catalysed by succinyl-CoA:acetate CoA-transferase: ICJ04_01885.

[Compounds on the reference map, across all species]
Pyruvate; Acetyl-CoA; L-Glutamate; 2-Oxoglutarate; Succinate; Succinyl-CoA; Fumarate; Methanol; Butanoyl-CoA; Acetoacetate; Acetone; Succinate semialdehyde; Butanoic acid; Acetoacetyl-CoA; 4-Aminobutanoate; (S)-3-Hydroxy-3-methylglutaryl-CoA; (R)-Malate; Diacetyl; (R)-Acetoin; Crotonoyl-CoA; 4-Hydroxybutanoic acid; (R)-3-Hydroxybutanoate; (S)-3-Hydroxybutanoyl-CoA; Maleic acid; Butanal; (S)-Acetoin; Propan-2-ol; Vinylacetyl-CoA; Glutaconyl-1-CoA; Butanoylphosphate; 2-Hydroxyglutarate; (R,R)-Butane-2,3-diol; (S,S)-Butane-2,3-diol; 2-Hydroxyglutaryl-CoA; (R)-3-Hydroxybutanoyl-CoA; (R)-3-((R)-3-Hydroxybutanoyloxy)butanoate; (S)-2-Acetolactate; 1-Butanol; Poly-beta-hydroxybutyrate; 3-Butynoate; 3-Butyn-1-al; 3-Butyn-1-ol; 4-Hydroxybutyryl-CoA; Methyl acetate; meso-2,3-Butanediol; Propane; Butane

The pathway described above: Butanoate metabolism - Stenotrophomonas sp. 169
KEGG pathway steq00650
Class: Metabolism > Carbohydrate metabolism

[Related pathways]
* Glycolysis / Gluconeogenesis; Citrate cycle (TCA cycle); Alanine, aspartate and glutamate metabolism; Arginine and proline metabolism; Pyruvate metabolism; Vitamin B6 metabolism
